One subsystem of AGORA2 Streptococcus sanguinis SK49, a genome-scale metabolic model of Streptococcus sanguinis SK49, version 2.01: 4 reactions and 7 genes.

1. Oxaloacetate Decarboxylase, EC 1.1.1.38, 1.1.1.40, 4.1.1.-, 4.1.1.3
   H+ + Oxaloacetate => CO2 + Pyruvate  (cytosol)
   Genes: WP_002931971.1 or HMPREF9380_RS09385

2. ATP:(R)-Glycerate 3-Phosphotransferase Ec:2.7.1.31
   ATP + D-glycerate => 3-Phospho-D-glycerate + ADP + H+  (cytosol)
   Genes: (WP_002934129.1 or HMPREF9380_RS03480 or HMPREF9380_RS07630) or HMPREF9380_RS05550

3. Isocitrate:NADP+ Oxidoreductase (Decarboxylating) Ec:1.1.1.42
   Isocitrate + NADP+ <=> oxalatosuccinate(3-) + H+ + NADPH  (cytosol)
   Genes: HMPREF9380_RS07175

4. Oxalosuccinate:NADP+ Oxidoreductase (Decarboxylating) Ec:1.1.1.42
   oxalatosuccinate(3-) + H+ => 2-Oxoglutarate + CO2  (cytosol)
   Genes: HMPREF9380_RS07175

Genes: WP_002931971.1, HMPREF9380_RS09385, HMPREF9380_RS07175, WP_002934129.1, HMPREF9380_RS03480, HMPREF9380_RS07630, HMPREF9380_RS05550

Subsystem: Unassigned